161 (emmaatlls/git_repository_emma): Central Metabolism
Organism: an organism or community that the file does not name
5 reactions and 6 genes.
The model file names no subsystems; reactions are grouped by the subsystem or pathway that their identifiers have in BiGG, VMH, KEGG or MetaCyc, so a group may be only a fragment of its pathway.

reaction | equation | compartment | EC | gene rule | PMID
1,3-propanediol dehydrogenase | 3-Hydroxypropanal + H+ + Nicotinamide adenine dinucleotide - reduced ⇌ 1,3-Propanediol + Nicotinamide adenine dinucleotide | cytosol | 1.1.1.202 | JKJGDJ_01047 | -
Isobutyryl-CoA mutase | Butanoyl-CoA ⇌ Isobutyryl-CoA | cytosol | 5.4.99.13 | JKJGDJ_02663 | -
Inositol 2-dehydrogenase | Myo-Inositol + Nicotinamide adenine dinucleotide → 2-Inosose + H+ + Nicotinamide adenine dinucleotide - reduced | cytosol | 1.1.1.18 | JKJGDJ_00467 or JKJGDJ_02333 | -
3-oxoacid CoA-transferase (Succinyl-CoA: acetoacetate) | Acetoacetate + Succinyl-CoA ⇌ Acetoacetyl-CoA + Succinate | cytosol | 2.8.3.5 | JKJGDJ_01542 or (JKJGDJ_01542 and JKJGDJ_01543) | -
Vinylacetyl-CoA Delta-isomerase | Vinylacetyl-CoA ⇌ Crotonoyl-CoA | cytosol | 5.3.3.3 | - | -

Genes: JKJGDJ_01047, JKJGDJ_02663, JKJGDJ_00467, JKJGDJ_02333, JKJGDJ_01542, JKJGDJ_01543